Degradation of aromatic compounds - Aeromicrobium yanjiei
KEGG pathway aef01220
Organism: Aeromicrobium yanjiei (Prokaryotes > Bacteria > Actinomycetota > Aeromicrobium)
The steps and any description are KEGG's general ones. This genome's genes are matched to them by orthology.
Class: Pathway map

[Reactions]
- trans-Cinnamate => cis-3-(3-Carboxyethenyl)-3,5-cyclohexadiene-1,2-diol. trans-Cinnamate + Oxygen + NADH + H+ <=> cis-3-(3-Carboxyethenyl)-3,5-cyclohexadiene-1,2-diol + NAD+ (R06783, EC 1.14.12.19). Catalysed by 3-phenylpropionate/trans-cinnamate dioxygenase ferredoxin reductase component: GEV26_13990; 3-phenylpropionate/trans-cinnamate dioxygenase ferredoxin component: GEV26_08065.
- 2-Hydroxy-6-ketononatrienedioate => 2-Hydroxy-2,4-pentadienoate. 2-Hydroxy-6-ketononatrienedioate + H2O <=> 2-Hydroxy-2,4-pentadienoate + Fumarate (R06789, EC 3.7.1.14). Catalysed by 2-hydroxy-6-oxonona-2,4-dienedioate hydrolase: GEV26_01180.
- 2-Oxo-2,3-dihydrofuran-5-acetate => 3-Oxoadipate. 2-Oxo-2,3-dihydrofuran-5-acetate + H2O <=> 3-Oxoadipate (R02991, EC 3.1.1.24). Catalysed by 3-oxoadipate enol-lactonase: GEV26_02145, GEV26_12085, GEV26_16815.
- Succinate + 2-Hydroxy-2,4-pentadienoate => 2-Hydroxy-6-oxonona-2,4-diene-1,9-dioate. 2-Hydroxy-2,4-pentadienoate + Succinate <=> 2-Hydroxy-6-oxonona-2,4-diene-1,9-dioate + H2O (R02603, EC 3.7.1.14). Catalysed by 2-hydroxy-6-oxonona-2,4-dienedioate hydrolase: GEV26_01180.
- epsilon-Caprolactone => 6-Hydroxyhexanoic acid. epsilon-Caprolactone + H2O <=> 6-Hydroxyhexanoic acid (R03751, EC 3.1.1.83). Catalysed by epsilon-lactone hydrolase: GEV26_17260.
- 2,4-Dichlorophenol => 3,5-Dichlorocatechol. 2,4-Dichlorophenol + Oxygen + NADPH + H+ <=> 3,5-Dichlorocatechol + NADP+ + H2O (R03997, EC 1.14.13.20). Catalysed by 2,4-dichlorophenol 6-monooxygenase: GEV26_15515.
- 2-Chloromaleylacetate => 2-Maleylacetate. 2-Chloromaleylacetate + NADH <=> 2-Maleylacetate + NAD+ + Cl- (R05355, EC 1.3.1.32). Catalysed by maleylacetate reductase: GEV26_15510.
- 4-Chlorophenol => 4-Chlorocatechol. 4-Chlorophenol + Oxygen + NADPH + H+ <=> 4-Chlorocatechol + NADP+ + H2O (R05441, EC 1.14.13.20). Catalysed by 2,4-dichlorophenol 6-monooxygenase: GEV26_15515.
- (4R,7R)-4-Isopropenyl-7-methyl-2-oxo-oxepanone => (3R)-6-Hydroxy-3-isopropenyl-heptanoate. (4R,7R)-4-Isopropenyl-7-methyl-2-oxo-oxepanone + H2O <=> (3R)-6-Hydroxy-3-isopropenyl-heptanoate (R06390, EC 3.1.1.83). Catalysed by epsilon-lactone hydrolase: GEV26_17260.
- Phenylpropanoate => cis-3-(Carboxy-ethyl)-3,5-cyclo-hexadiene-1,2-diol. Phenylpropanoate + Oxygen + NADH + H+ <=> cis-3-(Carboxy-ethyl)-3,5-cyclo-hexadiene-1,2-diol + NAD+ (R06782, EC 1.14.12.19). Catalysed by 3-phenylpropionate/trans-cinnamate dioxygenase ferredoxin reductase component: GEV26_13990; 3-phenylpropionate/trans-cinnamate dioxygenase ferredoxin component: GEV26_08065.
- 1-Hydroxymethylnaphthalene => 1-Naphthaldehyde. 1-Hydroxymethylnaphthalene + NAD+ <=> 1-Naphthaldehyde + NADH + H+ (R06917, EC 1.1.1.1). Catalysed by alcohol dehydrogenase, propanol-preferring: adhP (GEV26_06380).
- (2-Naphthyl)methanol => 2-Naphthaldehyde. (2-Naphthyl)methanol + NAD+ <=> 2-Naphthaldehyde + NADH + H+ (R06927, EC 1.1.1.1). Catalysed by alcohol dehydrogenase, propanol-preferring: adhP.
- 2-Bromomaleylacetate => 2-Maleylacetate. 2-Bromomaleylacetate + NADH + H+ <=> 2-Maleylacetate + NAD+ + Bromide (R07781, EC 1.3.1.32). Catalysed by maleylacetate reductase: GEV26_15510.
